# Cardiolipin Biosynthesis CL(16:0/22:5(7Z,10Z,13Z,16Z,19Z)/22:5(7Z,10Z,13Z,16Z,19Z)/20:4(5Z,8Z,11Z,14Z)) (SMP0027443, PW028320)

Organism: Homo sapiens
Category: Metabolite Pathway / Metabolic

## Description
Cardiolipin (CL) is an important component of the inner mitochondrial membrane where it constitutes about 20% of the total lipid composition. It is essential for the optimal function of numerous enzymes that are involved in mitochondrial energy metabolism. (Wikipedia) Cardiolipin biosynthesis occurs mainly in the mitochondria, but there also exists an alternative synthesis route for CDP-diacylglycerol that takes place in the endoplasmic reticulum. This second route may supplement this pathway. All membrane-localized enzymes are coloured dark green in the image. First, dihydroxyacetone phosphate (or glycerone phosphate) from glycolysis is used by the cytosolic enzyme glycerol-3-phosphate dehydrogenase [NAD(+)] to synthesize sn-glycerol 3-phosphate. Second, the mitochondrial outer membrane enzyme glycerol-3-phosphate acyltransferase esterifies an acyl-group to the sn-1 position of sn-glycerol 3-phosphate to form 1-acyl-sn-glycerol 3-phosphate (lysophosphatidic acid or LPA). Third, the enzyme 1-acyl-sn-glycerol-3-phosphate acyltransferase converts LPA into phosphatidic acid (PA or 1,2-diacyl-sn-glycerol 3-phosphate) by esterifying an acyl-group to the sn-2 position of the glycerol backbone. PA is then transferred to the inner mitochondrial membrane to continue cardiolipin synthesis. Fourth, magnesium-dependent phosphatidate cytidylyltransferase catalyzes the conversion of PA into CDP-diacylglycerol. Fifth, CDP-diacylglycerol--glycerol-3-phosphate 3-phosphatidyltransferase synthesizes phosphatidylglycerophosphate (PGP). Sixth, phosphatidylglycerophosphatase and protein-tyrosine phosphatase dephosphorylates PGP to form phosphatidylglycerol (PG). Last, cardiolipin synthase catalyzes the synthesis of cardiolipin by transferring a phosphatidyl group from a second CDP-diacylglycerol to PG. It requires a divalent metal cation cofactor.

## Reactions and transport
1. NADH + Dihydroxyacetone phosphate + Hydrogen Ion => NAD + Glycerol 3-phosphate; catalyst: Glycerol-3-phosphate dehydrogenase [NAD(+)], cytoplasmic (GPD1)
2. Palmityl-CoA + Glycerol 3-phosphate => Coenzyme A + LPA(16:0/0:0); catalyst: Glycerol-3-phosphate acyltransferase 1, mitochondrial (GPAM)
3. Clupanodonoyl-CoA + LPA(16:0/0:0) => Coenzyme A + PA(16:0/22:5(7Z,10Z,13Z,16Z,19Z)); catalyst: 1-acyl-sn-glycerol-3-phosphate acyltransferase epsilon (AGPAT5)
4. PA(16:0/22:5(7Z,10Z,13Z,16Z,19Z)) + Cytidine triphosphate => CDP-DG(16:0/22:5(7Z,10Z,13Z,16Z,19Z)) + Pyrophosphate; catalyst: Phosphatidate cytidylyltransferase 2 (CDS2); EC 2.7.7.41
5. CDP-DG(16:0/22:5(7Z,10Z,13Z,16Z,19Z)) + Glycerol 3-phosphate => Cytidine monophosphate + PGP(16:0/22:5(7Z,10Z,13Z,16Z,19Z)); catalyst: CDP-diacylglycerol--glycerol-3-phosphate 3-phosphatidyltransferase, mitochondrial (PGS1); EC 2.7.8.5
6. Water + PGP(16:0/22:5(7Z,10Z,13Z,16Z,19Z)) => PG(16:0/22:5(7Z,10Z,13Z,16Z,19Z)) + Phosphate; catalyst: Phosphatidylglycerophosphatase and protein-tyrosine phosphatase 1 (PTPMT1)
7. CDP-DG(22:5(7Z,10Z,13Z,16Z,19Z)/20:4(5Z,8Z,11Z,14Z)) + PG(16:0/22:5(7Z,10Z,13Z,16Z,19Z)) => Cytidine monophosphate + CL(16:0/22:5(7Z,10Z,13Z,16Z,19Z)/22:5(7Z,10Z,13Z,16Z,19Z)/20:4(5Z,8Z,11Z,14Z)); catalyst: Cardiolipin synthase (CRLS1)

## Linked pathways
Glycolysis via Dihydroxyacetone phosphate

## Proteins
Phosphatidate cytidylyltransferase 2 (CDS2, O95674); Cardiolipin synthase (CRLS1, Q9UJA2); CDP-diacylglycerol--glycerol-3-phosphate 3-phosphatidyltransferase, mitochondrial (PGS1, Q32NB8); Glycerol-3-phosphate acyltransferase 1, mitochondrial (GPAM, Q9HCL2); Glycerol-3-phosphate dehydrogenase [NAD(+)], cytoplasmic (GPD1, P21695); Phosphatidylglycerophosphatase and protein-tyrosine phosphatase 1 (PTPMT1, Q8WUK0); 1-acyl-sn-glycerol-3-phosphate acyltransferase epsilon (AGPAT5, Q9NUQ2)

## Metabolites
CDP-DG(16:0/22:5(7Z,10Z,13Z,16Z,19Z)); CDP-DG(22:5(7Z,10Z,13Z,16Z,19Z)/20:4(5Z,8Z,11Z,14Z)); CL(16:0/22:5(7Z,10Z,13Z,16Z,19Z)/22:5(7Z,10Z,13Z,16Z,19Z)/20:4(5Z,8Z,11Z,14Z)); Clupanodonoyl-CoA; Coenzyme A; Cytidine monophosphate; Cytidine triphosphate; Dihydroxyacetone phosphate; Glycerol 3-phosphate; Hydrogen Ion; LPA(16:0/0:0); NAD; NADH; PA(16:0/22:5(7Z,10Z,13Z,16Z,19Z)); PG(16:0/22:5(7Z,10Z,13Z,16Z,19Z)); PGP(16:0/22:5(7Z,10Z,13Z,16Z,19Z)); Palmityl-CoA; Phosphate; Pyrophosphate; Water

## References
PMID 16678169, PMID 21173190, PMID 22409430, PMID 18238778, PMID 16460752, PMID 24549054, PMID 7772607, PMID 14702039, PMID 17974005